# Cardiolipin Biosynthesis CL(i-14:0/i-14:0/i-24:0/i-15:0) (SMP0062606, PW063558)

Organism: Homo sapiens
Category: Disease

## Summary
Cardiolipin (CL) is an important component of the inner mitochondrial membrane where it constitutes about 20% of the total lipid composition. It is essential for the optimal function of numerous enzymes that are involved in mitochondrial energy metabolism. (Wikipedia) Cardiolipin biosynthesis occurs mainly in the mitochondria, but there also exists an alternative synthesis route for CDP-diacylglycerol that takes place in the endoplasmic reticulum. This second route may supplement this pathway. All membrane-localized enzymes are coloured dark green in the image. First, dihydroxyacetone phosphate (or glycerone phosphate) from glycolysis is used by the cytosolic enzyme glycerol-3-phosphate dehydrogenase [NAD(+)] to synthesize sn-glycerol 3-phosphate. Second, the mitochondrial outer membrane enzyme glycerol-3-phosphate acyltransferase esterifies an acyl-group to the sn-1 position of sn-glycerol 3-phosphate to form 1-acyl-sn-glycerol 3-phosphate (lysophosphatidic acid or LPA). Third, the enzyme 1-acyl-sn-glycerol-3-phosphate acyltransferase converts LPA into phosphatidic acid (PA or 1,2-diacyl-sn-glycerol 3-phosphate) by esterifying an acyl-group to the sn-2 position of the glycerol backbone. PA is then transferred to the inner mitochondrial membrane to continue cardiolipin synthesis. Fourth, magnesium-dependent phosphatidate cytidylyltransferase catalyzes the conversion of PA into CDP-diacylglycerol. Fifth, CDP-diacylglycerol--glycerol-3-phosphate 3-phosphatidyltransferase synthesizes phosphatidylglycerophosphate (PGP). Sixth, phosphatidylglycerophosphatase and protein-tyrosine phosphatase dephosphorylates PGP to form phosphatidylglycerol (PG). Last, cardiolipin synthase catalyzes the synthesis of cardiolipin by transferring a phosphatidyl group from a second CDP-diacylglycerol to PG. It requires a divalent metal cation cofactor. Newly synthesized cardiolipins undergo remodeling, a process carried out by the enzyme tafazzin. A mutated tafazzin gene disrupts this post-synthetic remodeling and causes Barth syndrome (BTHS), an X-linked human disease (PMID: 16973164). BTHS patients seem to lack acyl specificity and consequently, many potential cardiolipin species can exist (PMID: 16226238).

## Proteins
Phosphatidate cytidylyltransferase 2 (CDS2, O95674); Cardiolipin synthase (CRLS1, Q9UJA2); CDP-diacylglycerol--glycerol-3-phosphate 3-phosphatidyltransferase, mitochondrial (PGS1, Q32NB8); Glycerol-3-phosphate acyltransferase 1, mitochondrial (GPAM, Q9HCL2); Glycerol-3-phosphate dehydrogenase [NAD(+)], cytoplasmic (GPD1, P21695); Phosphatidylglycerophosphatase and protein-tyrosine phosphatase 1 (PTPMT1, Q8WUK0); 1-acyl-sn-glycerol-3-phosphate acyltransferase epsilon (AGPAT5, Q9NUQ2)

## Metabolites
CDP-DG(i-14:0/i-14:0); CDP-DG(i-24:0/i-15:0); CL(i-14:0/i-14:0/i-24:0/i-15:0); Coenzyme A; Cytidine monophosphate; Cytidine triphosphate; Dihydroxyacetone phosphate; Glycerol 3-phosphate; Hydrogen Ion; Isotetradecanoyl-CoA; LPA(i-14:0/0:0); NAD; NADH; PA(i-14:0/i-14:0); PG(i-14:0/i-14:0); PGP(i-14:0/i-14:0); Phosphate; Pyrophosphate; Water

## Reactions and transport
1. NADH + Dihydroxyacetone phosphate + Hydrogen Ion => NAD + Glycerol 3-phosphate; catalyst: Glycerol-3-phosphate dehydrogenase [NAD(+)], cytoplasmic (GPD1)
2. Isotetradecanoyl-CoA + Glycerol 3-phosphate => Coenzyme A + LPA(i-14:0/0:0); catalyst: Glycerol-3-phosphate acyltransferase 1, mitochondrial (GPAM)
3. LPA(i-14:0/0:0) + Isotetradecanoyl-CoA => Coenzyme A + PA(i-14:0/i-14:0); catalyst: 1-acyl-sn-glycerol-3-phosphate acyltransferase epsilon (AGPAT5)
4. PA(i-14:0/i-14:0) + Cytidine triphosphate => CDP-DG(i-14:0/i-14:0) + Pyrophosphate; catalyst: Phosphatidate cytidylyltransferase 2 (CDS2); EC 2.7.7.41
5. CDP-DG(i-14:0/i-14:0) + Glycerol 3-phosphate => Cytidine monophosphate + PGP(i-14:0/i-14:0); catalyst: CDP-diacylglycerol--glycerol-3-phosphate 3-phosphatidyltransferase, mitochondrial (PGS1); EC 2.7.8.5
6. PGP(i-14:0/i-14:0) + Water => PG(i-14:0/i-14:0) + Phosphate; catalyst: Phosphatidylglycerophosphatase and protein-tyrosine phosphatase 1 (PTPMT1)
7. PG(i-14:0/i-14:0) + CDP-DG(i-24:0/i-15:0) => Cytidine monophosphate + CL(i-14:0/i-14:0/i-24:0/i-15:0); catalyst: Cardiolipin synthase (CRLS1)

## Linked pathways
Glycolysis via Dihydroxyacetone phosphate

## References
PMID 16678169, PMID 21173190, PMID 22409430, PMID 18238778, PMID 16460752, PMID 24549054, PMID 7772607, PMID 14702039, PMID 17974005